Leuconostoc_mesenteroides_subsp_cremoris_ATCC_19254 (opencobra/cobratoolbox): Terpenoid backbone biosynthesis
Organism: Leuconostoc mesenteroides
4 reactions and 1 gene.

reaction | equation | compartment | EC | gene rule | PMID
1-deoxy-D-xylulose 5-phosphate synthase | Glyceraldehyde 3-phosphate + H+ + pyruvate -> CO2 + 1-deoxy-D-xylulose 5-phosphate | cytosol | 2.2.1.7 | - | -
geranylgeranyltranstransferase | 2-trans,6-trans,10-trans-geranylgeranyl diphosphate(3-) + Isopentenyl diphosphate -> all-trans-Pentaprenyl diphosphate + Diphosphate | cytosol | 2.5.1.81 | 586220.3.peg.1519 | -
trans-pentaprenyltranstransferase | Isopentenyl diphosphate + all-trans-Pentaprenyl diphosphate -> all-trans-Hexaprenyl diphosphate + Diphosphate | cytosol | 2.5.1.- | 586220.3.peg.1519 | -
trans-hexaprenyltranstransferase | all-trans-Hexaprenyl diphosphate + Isopentenyl diphosphate -> all-trans-Heptaprenyl diphosphate + Diphosphate | cytosol | 2.5.1.- | 586220.3.peg.1519 | -